Achromobacter xylosoxidans GCA_003177325.1 (cristalzucsd/Achromobacter_xylosoxidans): Transport, Outer Membrane Porin
Organism: Achromobacter xylosoxidans
92 reactions and 38 genes.
The model file names no subsystems; reactions are grouped by the subsystem or pathway that their identifiers have in BiGG, VMH, KEGG or MetaCyc, so a group may be only a fragment of its pathway.

reaction | equation | compartment | EC | gene rule | PMID
Acetate transport via diffusion (extracellular to periplasm) | Acetate [extracellular] <=> Acetate [periplasm] | several | - | G_PWV41792__46__1 [PWV41792.1] | -
L-glutamate transport via diffusion (extracellular to periplasm) | L-Glutamate [extracellular] <=> L-Glutamate [periplasm] | several | - | - | -
Glycine transport via diffusion (extracellular to periplasm) | Glycine [extracellular] <=> Glycine [periplasm] | several | - | - | -
Glycerol transport via diffusion (extracellular to periplasm) | Glycerol [extracellular] <=> Glycerol [periplasm] | several | - | - | -
Proton transport via diffusion (extracellular to periplasm) | H+ [extracellular] <=> H+ [periplasm] | several | - | - | -
H2O transport via diffusion (extracellular to periplasm) | H2O [extracellular] <=> H2O [periplasm] | several | - | - | -
D-galactonate transport via diffusion (extracellular to periplasm) | D-Galactonate [extracellular] <=> D-Galactonate [periplasm] | several | - | G_PWV39017__46__1 [PWV39017.1] or G_PWV43068__46__1 [PWV43068.1] or G_PWV39854__46__1 [PWV39854.1] or G_PWV42144__46__1 [PWV42144.1] | -
D-glucosamine transport via diffusion (extracellular to periplasm) | D-Glucosamine [extracellular] <=> D-Glucosamine [periplasm] | several | - | - | -
Gamma-butyrobetaine transport via diffusion (extracellular to periplasm) | Gamma-butyrobetaine [extracellular] <=> Gamma-butyrobetaine [periplasm] | several | - | G_PWV41843__46__1 [PWV41843.1] | -
L-lactate transport via diffusion (extracellular to periplasm) | L-Lactate [extracellular] <=> L-Lactate [periplasm] | several | - | - | -
L-histidine transport via diffusion (extracellular to periplasm) | L-Histidine [extracellular] <=> L-Histidine [periplasm] | several | - | G_PWV39296__46__1 [PWV39296.1] | -
Hexanoate transport via diffusion (extracellular to periplasm) | Hexanoate (n-C6:0) [extracellular] <=> Hexanoate (n-C6:0) [periplasm] | several | - | - | -
Hypoxanthine transport via diffusion (extracellular to periplasm) | Hypoxanthine [extracellular] <=> Hypoxanthine [periplasm] | several | - | - | -
L-isoleucine transport via diffusion (extracellular to periplasm) | L-Isoleucine [extracellular] <=> L-Isoleucine [periplasm] | several | - | - | -
Inositol transport via diffusion (extracellular to periplasm) | Myo-Inositol [extracellular] <=> Myo-Inositol [periplasm] | several | - | G_PWV39336__46__1 [PWV39336.1] | -
Potassium transport via diffusion (extracellular to periplasm) | Potassium [extracellular] <=> Potassium [periplasm] | several | - | - | -
D-gluconate transport via diffusion (extracellular to periplasm) | D-Gluconate [extracellular] <=> D-Gluconate [periplasm] | several | - | - | -
L-glutamine transport via diffusion (extracellular to periplasm) | L-Glutamine [extracellular] <=> L-Glutamine [periplasm] | several | - | - | -
Oxygen transport via diffusion (extracellular to periplasm) | O2 [extracellular] <=> O2 [periplasm] | several | - | - | -
L-aspartate transport via diffusion (extracellular to periplasm) | L-Aspartate [extracellular] <=> L-Aspartate [periplasm] | several | - | - | -
L-phenylalanine transport via diffusion (extracellular to periplasm) | L-Phenylalanine [extracellular] <=> L-Phenylalanine [periplasm] | several | - | - | -
Phosphate transport via diffusion (extracellular to periplasm) | Phosphate [extracellular] <=> Phosphate [periplasm] | several | - | - | -
L-lysine transport via diffusion (extracellular to periplasm) | L-Lysine [extracellular] <=> L-Lysine [periplasm] | several | - | - | -
D-fructose transport via diffusion (extracellular to periplasm) | D-Fructose [extracellular] <=> D-Fructose [periplasm] | several | - | - | -
Fumarate transport via diffusion (extracellular to periplasm) | Fumarate [extracellular] <=> Fumarate [periplasm] | several | - | - | -
Iron (II) transport via diffusion (extracellular to periplasm) | Fe2+ [extracellular] <=> Fe2+ [periplasm] | several | - | G_PWV40618__46__1 [PWV40618.1] or G_PWV42840__46__1 [PWV42840.1] | -
Nitrite transport via diffusion (extracellular to periplasm) | Nitrite [extracellular] <=> Nitrite [periplasm] | several | - | G_PWV43281__46__1 [PWV43281.1] or G_PWV43282__46__1 [PWV43282.1] | -
Pantothenate transport via diffusion (extracellular to periplasm) | (R)-Pantothenate [extracellular] <=> (R)-Pantothenate [periplasm] | several | - | - | -
Urea transport via diffusion (extracellular to periplasm) | Urea [extracellular] <=> Urea [periplasm] | several | - | - | -
L-valine transport via diffusion (extracellular to periplasm) | L-Valine [extracellular] <=> L-Valine [periplasm] | several | - | - | -
Phosphonate transport via diffusion (extracellular to periplasm) | Phosphonate [extracellular] <=> Phosphonate [periplasm] | several | - | G_PWV42736__46__1 [PWV42736.1] | -
L-serine transport via diffusion (extracellular to periplasm) | L-Serine [extracellular] <=> L-Serine [periplasm] | several | - | - | -
Nitric oxide transport via diffusion (extracellular to periplasm) | Nitric oxide [extracellular] <=> Nitric oxide [periplasm] | several | - | - | -
Nitrious oxide transport via diffusion (extracellular to periplasm) | Nitrous oxide [extracellular] <=> Nitrous oxide [periplasm] | several | - | - | -
Phenethylamine transport via diffusion (extracellular to periplasm) | Phenethylamine [extracellular] <=> Phenethylamine [periplasm] | several | - | - | -
Sulfite transport via diffusion (extracellular to periplasm) | Sulfite [extracellular] <=> Sulfite [periplasm] | several | - | G_PWV38721__46__1 [PWV38721.1] | -
Sulfate transport via diffusion (extracellular to periplasm) | Sulfate [extracellular] <=> Sulfate [periplasm] | several | - | - | -
Succinate transport via diffusion (extracellular to periplasm) | Succinate [extracellular] <=> Succinate [periplasm] | several | - | - | -
Citrate transport via diffusion (extracellular to periplasm) | Citrate [extracellular] <=> Citrate [periplasm] | several | - | G_PWV37939__46__1 [PWV37939.1] | -
L-methionine transport via diffusion (extracellular to periplasm) | L-Methionine [extracellular] <=> L-Methionine [periplasm] | several | - | - | -
Molybdate transport via diffusion (extracellular to periplasm) | Molybdate [extracellular] <=> Molybdate [periplasm] | several | - | G_PWV40657__46__1 [PWV40657.1] | -
Nickel transport via diffusion (extracellular to periplasm) | Nickel [extracellular] <=> Nickel [periplasm] | several | - | - | -
Nicotinic acid transport via diffusion (extracellular to periplasm) | Nicotinate [extracellular] <=> Nicotinate [periplasm] | several | - | - | -
Ammonia transport via diffusion (extracellular to periplasm) | Ammonium [extracellular] <=> Ammonium [periplasm] | several | - | - | -
Hydrogen peroxide transport via diffusion (external) | Hydrogen peroxide [extracellular] <=> Hydrogen peroxide [periplasm] | several | - | - | -
L-alanine transport via diffusion (extracellular to periplasm) | L-Alanine [extracellular] <=> L-Alanine [periplasm] | several | - | - | -
L-ascorbate transport via diffusion (extracellular to periplasm) | L-Ascorbate [extracellular] <=> L-Ascorbate [periplasm] | several | - | - | -
Butyrate transport via diffusion (extracellular to periplasm) | Butyrate (n-C4:0) [extracellular] <=> Butyrate (n-C4:0) [periplasm] | several | - | - | -
Iron (III) transport via diffusion (extracellular to periplasm) | Iron (Fe3+) [extracellular] <=> Iron (Fe3+) [periplasm] | several | - | - | -
Magnesium (Mg+2) transport via diffusion (extracellular to periplasm) | Magnesium [extracellular] <=> Magnesium [periplasm] | several | - | G_PWV41307__46__1 [PWV41307.1] | -
Zinc (Zn+2) transport via diffusion (extracellular to periplasm) | Zinc [extracellular] <=> Zinc [periplasm] | several | - | - | -
Cadmium (Cd+2) transport via diffusion (extracellular to periplasm) | Cadmium [extracellular] <=> Cadmium [periplasm] | several | - | G_PWV43035__46__1 [PWV43035.1] | -
CO2 transport via diffusion (extracellular to periplasm) | CO2 [extracellular] <=> CO2 [periplasm] | several | - | - | -
Cobalt (Co+2) transport via diffusion (extracellular to periplasm) | Co2+ [extracellular] <=> Co2+ [periplasm] | several | - | - | -
Cytosine transport via diffusion (extracellular to periplasm) | Cytosine [extracellular] <=> Cytosine [periplasm] | several | - | - | -
Xanthosine transport via diffusion (extracellular to periplasm) | Xanthosine [extracellular] <=> Xanthosine [periplasm] | several | - | G_PWV40031__46__1 [PWV40031.1] | -
L-cysteine transport via diffusion (extracellular to periplasm) | L-Cysteine [extracellular] <=> L-Cysteine [periplasm] | several | - | - | -
H2s transport via diffusion (extracellular to periplasm) | Hydrogen sulfide [extracellular] <=> Hydrogen sulfide [periplasm] | several | - | - | -
CMP transport via diffusion (extracellular to periplasm) | CMP [extracellular] <=> CMP [periplasm] | several | - | G_PWV38377__46__1 [PWV38377.1] or G_PWV43303__46__1 [PWV43303.1] or G_PWV40749__46__1 [PWV40749.1] or G_PWV40267__46__1 [PWV40267.1] | -
Copper (Cu+2) transport via diffusion (extracellular to periplasm) | Copper [extracellular] <=> Copper [periplasm] | several | - | - | -
Chloride (Cl-1) transport via diffusion (extracellular to periplasm) | Chloride [extracellular] <=> Chloride [periplasm] | several | - | - | -
Manganese (Mn+2) transport via diffusion (extracellular to periplasm) | Manganese [extracellular] <=> Manganese [periplasm] | several | - | - | -
O-Acetyl-L-serine transport via diffusion (extracellular to periplasm) | O-Acetyl-L-serine [extracellular] <=> O-Acetyl-L-serine [periplasm] | several | - | G_PWV42829__46__1 [PWV42829.1] or G_PWV38686__46__1 [PWV38686.1] | -
Malate transport via diffusion (extracellular to periplasm) | L-Malate [extracellular] <=> L-Malate [periplasm] | several | - | - | -
Thiamine transport via diffusion (extracellular to periplasm) | Thiamin [extracellular] <=> Thiamin [periplasm] | several | - | - | -
L-proline transport via diffusion (extracellular to periplasm) | L-Proline [extracellular] <=> L-Proline [periplasm] | several | - | - | -
L-asparagine transport via diffusion (extracellular to periplasm) | L-Asparagine [extracellular] <=> L-Asparagine [periplasm] | several | - | - | -
Calcium (Ca+2) transport via diffusion (extracellular to periplasm) | Calcium [extracellular] <=> Calcium [periplasm] | several | 3.6.3.8 | - | -
D-Malate transport via diffusion (extracellular to periplasm) | D-Malate [extracellular] <=> D-Malate [periplasm] | several | - | - | -
Methanol transport via diffusion (extracellular to periplasm) | Methanol [extracellular] <=> Methanol [periplasm] | several | - | - | -
Biotin transport via diffusion (extracellular to periplasm) | Biotin [extracellular] <=> Biotin [periplasm] | several | - | G_PWV38596__46__1 [PWV38596.1] | -
Pyridoxal transport via diffusion (extracellular) | Pyridoxal [extracellular] <=> Pyridoxal [periplasm] | several | - | - | -
Nitrate transport via diffusion (extracellular to periplasm) | Nitrate [extracellular] <=> Nitrate [periplasm] | several | - | - | -
Allantoin transport via diffusion (extracellular to periplasm) | Allantoin [extracellular] <=> Allantoin [periplasm] | several | - | - | -
Ornithine transport via diffusion (extracellular to periplasm) | Ornithine [extracellular] <=> Ornithine [periplasm] | several | - | - | -
(S)-Propane-1,2-diol transport via diffusion (extracellular to periplasm) | (S)-Propane-1,2-diol [extracellular] <=> (S)-Propane-1,2-diol [periplasm] | several | - | - | -
Alpha-ketoglutarate transport via diffusion (extracellular to periplasm) | 2-Oxoglutarate [extracellular] <=> 2-Oxoglutarate [periplasm] | several | - | - | -
Propionate transport via diffusion | Propionate (n-C3:0) [extracellular] <=> Propionate (n-C3:0) [periplasm] | several | - | - | -
L-threonine transport via diffusion (extracellular to periplasm) | L-Threonine [extracellular] <=> L-Threonine [periplasm] | several | - | - | -
Acetoacetate transport via diffusion (extracellular to periplasm) | Acetoacetate [extracellular] <=> Acetoacetate [periplasm] | several | - | - | -
Pyruvate transport via diffusion (extracellular to periplasm) | Pyruvate [extracellular] <=> Pyruvate [periplasm] | several | - | - | -
L-galactonate transport via diffusion (extracellular to periplasm) | L-Galactonate [extracellular] <=> L-Galactonate [periplasm] | several | - | G_PWV40007__46__1 [PWV40007.1] | -
D-methionine transport via diffusion (extracellular to periplasm) | D-Methionine [extracellular] <=> D-Methionine [periplasm] | several | - | G_PWV41728__46__1 [PWV41728.1] or G_PWV38661__46__1 [PWV38661.1] | -
Sodium transport via diffusion (extracellular to periplasm) | Sodium [extracellular] <=> Sodium [periplasm] | several | - | G_PWV38358__46__1 [PWV38358.1] | -
L-arabinose transport via diffusion (extracellular to periplasm) | L-Arabinose [extracellular] <=> L-Arabinose [periplasm] | several | - | G_PWV42875__46__1 [PWV42875.1] | -
Tungstate transport via diffusion (extracellular to periplasm) | Tungstate [extracellular] <=> Tungstate [periplasm] | several | - | G_PWV38435__46__1 [PWV38435.1] | -
Tetracycline transport via diffusion (extracellular to periplasm) | Tetracycline [extracellular] <=> Tetracycline [periplasm] | several | - | G_PWV43224__46__1 [PWV43224.1] | -
Meso-2,6-Diaminoheptanedioate transport via diffusion (extracellular to periplasm) | Meso-2,6-Diaminoheptanedioate [extracellular] <=> Meso-2,6-Diaminoheptanedioate [periplasm] | several | - | G_PWV41622__46__1 [PWV41622.1] | -
Quinate transport via diffusion (extracellular to periplasm) | Quinate [extracellular] <=> Quinate [periplasm] | several | - | G_PWV42361__46__1 [PWV42361.1] | -
Superoxide anion transport via diffusion (extracellular to periplasm) | Superoxide anion [extracellular] <=> Superoxide anion [periplasm] | several | - | G_PWV38969__46__1 [PWV38969.1] | -
D-tartrate transport via diffusion (extracellular to periplasm) | D-tartrate [extracellular] <=> D-tartrate [periplasm] | several | - | G_PWV38770__46__1 [PWV38770.1] | -
Adenine transport via diffusion (extracellular to periplasm) | Adenine [extracellular] <=> Adenine [periplasm] | several | - | G_PWV39832__46__1 [PWV39832.1] | -